Path2Models BMID000000142636: Valine, leucine and isoleucine biosynthesis
Organism: Corynebacterium pseudotuberculosis 258
24 reactions and 11 genes.
The model assigns no subsystems; reactions are grouped by the KEGG pathway of their KEGG reaction, so a group may be only a fragment of its pathway. Arrows are two-way because the pipeline did not curate directions.

1. R03898, EC 4.2.1.35
   H2O + citraconate(2-) <=> D-erythro-3-methylmalate(2-)  (intracellular)
   Genes: Cp258_0917 or Cp258_0918

2. (2R,3S)-3-methylmalate:NAD+ oxidoreductase, EC 1.1.1.85, 1.1.1.n5
   NADH(2-) + CO(2) + 2-oxobutanoate <=> D-erythro-3-methylmalate(2-) + NAD(+)  (intracellular)
   Genes: Cp258_0903

3. 3-Isopropylmalate:NAD+ oxidoreductase, EC 1.1.1.85
   H(+) + NADH(2-) + (2S)-2-isopropyl-3-oxosuccinate(2-) <=> NAD(+) + (2R,3S)-3-isopropylmalate(2-)  (intracellular)
   Genes: Cp258_0903

4. 3-Isopropylmalate hydro-lyase, EC 4.2.1.33
   (2R,3S)-3-isopropylmalate(2-) <=> 2-isopropylmaleate(2-) + H2O  (intracellular)
   Genes: Cp258_0917 or Cp258_0918

5. 2-Isopropylmalate hydro-lyase, EC 4.2.1.33
   (2S)-2-isopropylmalate(2-) <=> 2-isopropylmaleate(2-) + H2O  (intracellular)
   Genes: Cp258_0917 or Cp258_0918

6. L-leucine:NAD+ oxidoreductase (deaminating), EC 1.4.1.9
   H(+) + NADH(2-) + NH4(+) + 4-methyl-2-oxopentanoate <=> L-leucine zwitterion + H2O + NAD(+)  (intracellular)
   Genes: Cp258_1458

7. L-Leucine:2-oxoglutarate aminotransferase, EC 2.6.1.42, 2.6.1.6, 2.6.1.67
   4-methyl-2-oxopentanoate + L-glutamate <=> L-leucine zwitterion + 2-oxoglutarate  (intracellular)
   Genes: Cp258_1458

8. L-Valine:2-oxoglutarate aminotransferase, EC 2.6.1.42, 2.6.1.6
   3-methyl-2-oxobutanoate + L-glutamate <=> L-valine zwitterion + 2-oxoglutarate  (intracellular)
   Genes: Cp258_1458 or Cp258_1941

9. L-Isoleucine:2-oxoglutarate aminotransferase, EC 2.6.1.42, 2.6.1.67
   2-oxoglutarate + L-isoleucine zwitterion <=> (S)-3-methyl-2-oxovalerate + L-glutamate  (intracellular)
   Genes: Cp258_1458

10. (R)-2,3-Dihydroxy-3-methylpentanoate hydro-lyase, EC 4.2.1.9
   H2O + (S)-3-methyl-2-oxovalerate <=> (2R,3R)-2,3-dihydroxy-3-methylpentanoate  (intracellular)
   Genes: Cp258_0893

11. (R)-2,3-Dihydroxy-3-methylpentanoate:NADP+ oxidoreductase (isomerizing), EC 1.1.1.86
   H(+) + (R)-3-hydroxy-3-methyl-2-oxopentanoate + NADPH <=> (2R,3R)-2,3-dihydroxy-3-methylpentanoate + NADP(+)  (intracellular)
   Genes: Cp258_0898

12. (R)-2,3-Dihydroxy-3-methylbutanoate:NADP+ oxidoreductase (isomerizing), EC 1.1.1.86
   H(+) + 3-hydroxy-3-methyl-2-oxobutanoate + NADPH <=> NADP(+) + 2,3-dihydroxy-3-methylbutanoate  (intracellular)
   Genes: Cp258_0898

13. 2,3-Dihydroxy-3-methylbutanoate hydro-lyase, EC 4.2.1.9
   2,3-dihydroxy-3-methylbutanoate <=> H2O + 3-methyl-2-oxobutanoate  (intracellular)
   Genes: Cp258_0893

14. acetyl-CoA:3-methyl-2-oxobutanoate C-acetyltransferase (thioester-hydrolysing, carboxymethyl-forming), EC 2.3.3.13, 4.1.3.12
   H2O + acetyl-CoA(4-) + 3-methyl-2-oxobutanoate <=> H(+) + CoA + (2S)-2-isopropylmalate(2-)  (intracellular)
   Genes: Cp258_0170

15. L-Valine:pyruvate aminotransferase, EC 2.6.1.66
   3-methyl-2-oxobutanoate + L-alanine zwitterion <=> L-valine zwitterion + pyruvate  (intracellular)
   Genes: Cp258_1941 or Cp258_1458

16. pyruvate:2-oxobutanoate acetaldehydetransferase (decarboxylating), EC 2.2.1.6, 4.1.3.18
   H(+) + 2-oxobutanoate + pyruvate <=> (S)-2-hydroxy-2-ethyl-3-oxobutanoate + CO(2)  (intracellular)
   Genes: Cp258_0896 or Cp258_0897

17. (S)-2-Aceto-2-hydroxybutanoate:NADP+ oxidoreductase (isomerizing), EC 1.1.1.86, 5.4.99.3
   (S)-2-hydroxy-2-ethyl-3-oxobutanoate <=> (R)-3-hydroxy-3-methyl-2-oxopentanoate  (intracellular)
   Genes: Cp258_0898

18. pyruvate:pyruvate acetaldehydetransferase (decarboxylating), EC 2.2.1.6, 4.1.3.18
   H(+) + 2 pyruvate <=> CO(2) + 2-acetyllactate  (intracellular)
   Genes: Cp258_0896 or Cp258_0897

19. 2-Acetolactate methylmutase, EC 1.1.1.86, 5.4.99.3
   3-hydroxy-3-methyl-2-oxobutanoate <=> 2-acetyllactate  (intracellular)
   Genes: Cp258_0898

20. R01652, EC 1.1.1.85
   H(+) + (2S)-2-isopropyl-3-oxosuccinate(2-) <=> CO(2) + 4-methyl-2-oxopentanoate  (intracellular)
   Genes: Cp258_0903

21. L-Valine:NAD+ oxidoreductase(deaminating), EC 1.4.1.23, 1.4.1.9
   H(+) + NADH(2-) + NH4(+) + 3-methyl-2-oxobutanoate <=> L-valine zwitterion + H2O + NAD(+)  (intracellular)
   Genes: Cp258_1458 or Cp258_1941

22. L-Isoleucine:NAD+ oxidoreductase(deaminating), EC 1.4.1.9
   H2O + L-isoleucine zwitterion + NAD(+) <=> H(+) + NADH(2-) + NH4(+) + (S)-3-methyl-2-oxovalerate  (intracellular)
   Genes: Cp258_1458

23. L-threonine ammonia-lyase (2-oxobutanoate-forming), EC 4.3.1.19
   NH4(+) + 2-oxobutanoate <=> L-threonine zwitterion  (intracellular)
   Genes: Cp258_1396

24. (R)-2-Methylmalate hydro-lyase, EC 4.2.1.35
   H2O + citraconate(2-) <=> D-citramalate(2-)  (intracellular)
   Genes: Cp258_0917 or Cp258_0918